# Cardiolipin Biosynthesis CL(10:0/10:0/14:0/17:0) (SMP0175407, PW177099)

Organism: Homo sapiens
Category: Metabolic

## Summary
Cardiolipin (CL) is an important component of the inner mitochondrial membrane where it constitutes about 20% of the total lipid composition. It is essential for the optimal function of numerous enzymes that are involved in mitochondrial energy metabolism (Wikipedia). Cardiolipin biosynthesis occurs mainly in the mitochondria, but there also exists an alternative synthesis route for CDP-diacylglycerol that takes place in the endoplasmic reticulum. This second route may supplement this pathway. All membrane-localized enzymes are coloured dark green in the image. First, dihydroxyacetone phosphate (or glycerone phosphate) from glycolysis is used by the cytosolic enzyme glycerol-3-phosphate dehydrogenase [NAD(+)] to synthesize sn-glycerol 3-phosphate. Second, the mitochondrial outer membrane enzyme glycerol-3-phosphate acyltransferase esterifies an acyl-group to the sn-1 position of sn-glycerol 3-phosphate to form 1-acyl-sn-glycerol 3-phosphate (lysophosphatidic acid or LPA). Third, the enzyme 1-acyl-sn-glycerol-3-phosphate acyltransferase converts LPA into phosphatidic acid (PA or 1,2-diacyl-sn-glycerol 3-phosphate) by esterifying an acyl-group to the sn-2 position of the glycerol backbone. PA is then transferred to the inner mitochondrial membrane to continue cardiolipin synthesis. Fourth, magnesium-dependent phosphatidate cytidylyltransferase catalyzes the conversion of PA into CDP-diacylglycerol. Fifth, CDP-diacylglycerol--glycerol-3-phosphate 3-phosphatidyltransferase synthesizes phosphatidylglycerophosphate (PGP). Sixth, phosphatidylglycerophosphatase and protein-tyrosine phosphatase dephosphorylates PGP to form phosphatidylglycerol (PG). Last, cardiolipin synthase catalyzes the synthesis of cardiolipin by transferring a phosphatidyl group from a second CDP-diacylglycerol to PG. It requires a divalent metal cation cofactor.

## Reactions among these elements
1. Dihydroxyacetone phosphate + NADH => Glycerol 3-phosphate + NAD; enzyme: Glycerol-3-phosphate dehydrogenase [NAD(+)], cytoplasmic (GPD1)
2. Decanoyl-CoA + Glycerol 3-phosphate => Coenzyme A + LysoPA(10:0/0:0); enzyme: Glycerol-3-phosphate acyltransferase (GPAM), glycerol-3-phosphate acyltransferase
3. LysoPA(10:0/0:0) + Decanoyl-CoA => Coenzyme A + PA(10:0/10:0); enzyme: 1-Acyl-sn-glycerol-3-phosphate acyltransferase epsilon

## Proteins
Glycerol-3-phosphate dehydrogenase [NAD(+)], cytoplasmic (GPD1, P21695); 1-Acyl-sn-glycerol-3-phosphate acyltransferase epsilon (AGPAT5, Q9NUQ2); Phosphatidate cytidylyltransferase 2 (CDS2, O95674); CDP-diacylglycerol--glycerol-3-phosphate 3-phosphatidyltransferase, mitochondrial (PGS1, Q32NB8); Phosphatidylglycerophosphatase and protein-tyrosine phosphatase 1 (PTPMT1, Q8WUK0); Cardiolipin synthase (CRLS1, Q9UJA2); Glycerol-3-phosphate acyltransferase

## Genes in the diagram
GPAM

## Metabolites
CDP-DG(10:0/10:0); Coenzyme A; Cytidine monophosphate; Cytidine triphosphate; Decanoyl-CoA; Dihydroxyacetone phosphate; Glycerol 3-phosphate; Hydrogen Ion; LysoPA(10:0/0:0); NAD; NADH; PA(10:0/10:0); PG(16:0/16:0); PGP(10:0/10:0); Phosphate; Pyrophosphate; Water

## References
PMID 16678169, PMID 21173190, PMID 22409430, PMID 16460752, PMID 24549054, PMID 7772607, PMID 14702039, PMID 17974005